The Consensus Genome-Scale Metabolic Model of Yeast (tkn-tub/bioelectrodynamics): Transport [erm, lp]
Organism: Saccharomyces cerevisiae S288C
78 reactions.

1. laurate transport, ER membrane-lipid particle
   laurate [endoplasmic reticulum membrane] <=> laurate [lipid particle]

2. myristate transport, ER membrane-lipid particle
   myristate [endoplasmic reticulum membrane] <=> myristate [lipid particle]

3. lignoceric acid transport, ER membrane-lipid particle
   lignoceric acid [endoplasmic reticulum membrane] <=> lignoceric acid [lipid particle]

4. cerotic acid transport, ER membrane-lipid particle
   cerotic acid [endoplasmic reticulum membrane] <=> cerotic acid [lipid particle]

5. TAG (1-16:0, 2-16:1, 3-16:0) transport, ER membrane-lipid particle
   triglyceride (1-16:0, 2-16:1, 3-16:0) [endoplasmic reticulum membrane] <=> triglyceride (1-16:0, 2-16:1, 3-16:0) [lipid particle]

6. TAG (1-16:0, 2-16:1, 3-16:1) transport, ER membrane-lipid particle
   triglyceride (1-16:0, 2-16:1, 3-16:1) [endoplasmic reticulum membrane] <=> triglyceride (1-16:0, 2-16:1, 3-16:1) [lipid particle]

7. TAG (1-16:0, 2-16:1, 3-18:0) transport, ER membrane-lipid particle
   triglyceride (1-16:0, 2-16:1, 3-18:0) [endoplasmic reticulum membrane] <=> triglyceride (1-16:0, 2-16:1, 3-18:0) [lipid particle]

8. TAG (1-16:0, 2-16:1, 3-18:1) transport, ER membrane-lipid particle
   triglyceride (1-16:0, 2-16:1, 3-18:1) [endoplasmic reticulum membrane] <=> triglyceride (1-16:0, 2-16:1, 3-18:1) [lipid particle]

9. TAG (1-16:1, 2-16:1, 3-16:0) transport, ER membrane-lipid particle
   triglyceride (1-16:1, 2-16:1, 3-16:0) [endoplasmic reticulum membrane] <=> triglyceride (1-16:1, 2-16:1, 3-16:0) [lipid particle]

10. TAG (1-16:1, 2-16:1, 3-16:1) transport, ER membrane-lipid particle
   triglyceride (1-16:1, 2-16:1, 3-16:1) [endoplasmic reticulum membrane] <=> triglyceride (1-16:1, 2-16:1, 3-16:1) [lipid particle]

11. TAG (1-16:1, 2-16:1, 3-18:0) transport, ER membrane-lipid particle
   triglyceride (1-16:1, 2-16:1, 3-18:0) [endoplasmic reticulum membrane] <=> triglyceride (1-16:1, 2-16:1, 3-18:0) [lipid particle]

12. TAG (1-16:1, 2-16:1, 3-18:1) transport, ER membrane-lipid particle
   triglyceride (1-16:1, 2-16:1, 3-18:1) [endoplasmic reticulum membrane] <=> triglyceride (1-16:1, 2-16:1, 3-18:1) [lipid particle]

13. TAG (1-18:0, 2-16:1, 3-16:0) transport, ER membrane-lipid particle
   triglyceride (1-18:0, 2-16:1, 3-16:0) [endoplasmic reticulum membrane] <=> triglyceride (1-18:0, 2-16:1, 3-16:0) [lipid particle]

14. TAG (1-18:0, 2-16:1, 3-16:1) transport, ER membrane-lipid particle
   triglyceride (1-18:0, 2-16:1, 3-16:1) [endoplasmic reticulum membrane] <=> triglyceride (1-18:0, 2-16:1, 3-16:1) [lipid particle]

15. TAG (1-18:0, 2-16:1, 3-18:0) transport, ER membrane-lipid particle
   triglyceride (1-18:0, 2-16:1, 3-18:0) [endoplasmic reticulum membrane] <=> triglyceride (1-18:0, 2-16:1, 3-18:0) [lipid particle]

16. TAG (1-18:0, 2-16:1, 3-18:1) transport, ER membrane-lipid particle
   triglyceride (1-18:0, 2-16:1, 3-18:1) [endoplasmic reticulum membrane] <=> triglyceride (1-18:0, 2-16:1, 3-18:1) [lipid particle]

17. TAG (1-18:1, 2-16:1, 3-16:0) transport, ER membrane-lipid particle
   triglyceride (1-18:1, 2-16:1, 3-16:0) [endoplasmic reticulum membrane] <=> triglyceride (1-18:1, 2-16:1, 3-16:0) [lipid particle]

18. TAG (1-18:1, 2-16:1, 3-16:1) transport, ER membrane-lipid particle
   triglyceride (1-18:1, 2-16:1, 3-16:1) [endoplasmic reticulum membrane] <=> triglyceride (1-18:1, 2-16:1, 3-16:1) [lipid particle]

19. TAG (1-18:1, 2-16:1, 3-18:0) transport, ER membrane-lipid particle
   triglyceride (1-18:1, 2-16:1, 3-18:0) [endoplasmic reticulum membrane] <=> triglyceride (1-18:1, 2-16:1, 3-18:0) [lipid particle]

20. TAG (1-18:1, 2-16:1, 3-18:1) transport, ER membrane-lipid particle
   triglyceride (1-18:1, 2-16:1, 3-18:1) [endoplasmic reticulum membrane] <=> triglyceride (1-18:1, 2-16:1, 3-18:1) [lipid particle]

21. TAG (1-16:0, 2-18:1, 3-16:0) transport, ER membrane-lipid particle
   triglyceride (1-16:0, 2-18:1, 3-16:0) [endoplasmic reticulum membrane] <=> triglyceride (1-16:0, 2-18:1, 3-16:0) [lipid particle]

22. TAG (1-16:0, 2-18:1, 3-16:1) transport, ER membrane-lipid particle
   triglyceride (1-16:0, 2-18:1, 3-16:1) [endoplasmic reticulum membrane] <=> triglyceride (1-16:0, 2-18:1, 3-16:1) [lipid particle]

23. TAG (1-16:0, 2-18:1, 3-18:0) transport, ER membrane-lipid particle
   triglyceride (1-16:0, 2-18:1, 3-18:0) [endoplasmic reticulum membrane] <=> triglyceride (1-16:0, 2-18:1, 3-18:0) [lipid particle]

24. TAG (1-16:0, 2-18:1, 3-18:1) transport, ER membrane-lipid particle
   triglyceride (1-16:0, 2-18:1, 3-18:1) [endoplasmic reticulum membrane] <=> triglyceride (1-16:0, 2-18:1, 3-18:1) [lipid particle]

25. TAG (1-16:1, 2-18:1, 3-16:0) transport, ER membrane-lipid particle
   triglyceride (1-16:1, 2-18:1, 3-16:0) [endoplasmic reticulum membrane] <=> triglyceride (1-16:1, 2-18:1, 3-16:0) [lipid particle]

26. TAG (1-16:1, 2-18:1, 3-16:1) transport, ER membrane-lipid particle
   triglyceride (1-16:1, 2-18:1, 3-16:1) [endoplasmic reticulum membrane] <=> triglyceride (1-16:1, 2-18:1, 3-16:1) [lipid particle]

27. TAG (1-16:1, 2-18:1, 3-18:0) transport, ER membrane-lipid particle
   triglyceride (1-16:1, 2-18:1, 3-18:0) [endoplasmic reticulum membrane] <=> triglyceride (1-16:1, 2-18:1, 3-18:0) [lipid particle]

28. TAG (1-16:1, 2-18:1, 3-18:1) transport, ER membrane-lipid particle
   triglyceride (1-16:1, 2-18:1, 3-18:1) [endoplasmic reticulum membrane] <=> triglyceride (1-16:1, 2-18:1, 3-18:1) [lipid particle]

29. TAG (1-18:0, 2-18:1, 3-16:0) transport, ER membrane-lipid particle
   triglyceride (1-18:0, 2-18:1, 3-16:0) [endoplasmic reticulum membrane] <=> triglyceride (1-18:0, 2-18:1, 3-16:0) [lipid particle]

30. TAG (1-18:0, 2-18:1, 3-16:1) transport, ER membrane-lipid particle
   triglyceride (1-18:0, 2-18:1, 3-16:1) [endoplasmic reticulum membrane] <=> triglyceride (1-18:0, 2-18:1, 3-16:1) [lipid particle]

31. TAG (1-18:0, 2-18:1, 3-18:0) transport, ER membrane-lipid particle
   triglyceride (1-18:0, 2-18:1, 3-18:0) [endoplasmic reticulum membrane] <=> triglyceride (1-18:0, 2-18:1, 3-18:0) [lipid particle]

32. TAG (1-18:0, 2-18:1, 3-18:1) transport, ER membrane-lipid particle
   triglyceride (1-18:0, 2-18:1, 3-18:1) [endoplasmic reticulum membrane] <=> triglyceride (1-18:0, 2-18:1, 3-18:1) [lipid particle]

33. TAG (1-18:1, 2-18:1, 3-16:0) transport, ER membrane-lipid particle
   triglyceride (1-18:1, 2-18:1, 3-16:0) [endoplasmic reticulum membrane] <=> triglyceride (1-18:1, 2-18:1, 3-16:0) [lipid particle]

34. TAG (1-18:1, 2-18:1, 3-16:1) transport, ER membrane-lipid particle
   triglyceride (1-18:1, 2-18:1, 3-16:1) [endoplasmic reticulum membrane] <=> triglyceride (1-18:1, 2-18:1, 3-16:1) [lipid particle]

35. TAG (1-18:1, 2-18:1, 3-18:0) transport, ER membrane-lipid particle
   triglyceride (1-18:1, 2-18:1, 3-18:0) [endoplasmic reticulum membrane] <=> triglyceride (1-18:1, 2-18:1, 3-18:0) [lipid particle]

36. TAG (1-18:1, 2-18:1, 3-18:1) transport, ER membrane-lipid particle
   triglyceride (1-18:1, 2-18:1, 3-18:1) [endoplasmic reticulum membrane] <=> triglyceride (1-18:1, 2-18:1, 3-18:1) [lipid particle]

37. episterol transport, ER membrane-lipid particle
   episterol [endoplasmic reticulum membrane] <=> episterol [lipid particle]

38. fecosterol transport, ER membrane-lipid particle
   fecosterol [endoplasmic reticulum membrane] <=> fecosterol [lipid particle]

39. lanosterol transport, ER membrane-lipid particle
   lanosterol [endoplasmic reticulum membrane] <=> lanosterol [lipid particle]

40. zymosterol transport, ER membrane-lipid particle
   zymosterol [endoplasmic reticulum membrane] <=> zymosterol [lipid particle]

41. ergosteryl palmitoleate transport, ER membrane-lipid particle
   ergosteryl palmitoleate [endoplasmic reticulum membrane] <=> ergosteryl palmitoleate [lipid particle]

42. ergosteryl oleate transport, ER membrane-lipid particle
   ergosteryl oleate [endoplasmic reticulum membrane] <=> ergosteryl oleate [lipid particle]

43. episteryl palmitoleate transport, ER membrane-lipid particle
   episteryl palmitoleate [endoplasmic reticulum membrane] <=> episteryl palmitoleate [lipid particle]

44. episteryl oleate transport, ER membrane-lipid particle
   episteryl oleate [endoplasmic reticulum membrane] <=> episteryl oleate [lipid particle]

45. fecosteryl palmitoleate transport, ER membrane-lipid particle
   fecosteryl palmitoleate [endoplasmic reticulum membrane] <=> fecosteryl palmitoleate [lipid particle]

46. fecosteryl oleate transport, ER membrane-lipid particle
   fecosteryl oleate [endoplasmic reticulum membrane] <=> fecosteryl oleate [lipid particle]

47. lanosteryl palmitoleate transport, ER membrane-lipid particle
   lanosteryl palmitoleate [endoplasmic reticulum membrane] <=> lanosteryl palmitoleate [lipid particle]

48. lanosteryl oleate transport, ER membrane-lipid particle
   lanosteryl oleate [endoplasmic reticulum membrane] <=> lanosteryl oleate [lipid particle]

49. zymosteryl palmitoleate transport, ER membrane-lipid particle
   zymosteryl palmitoleate [endoplasmic reticulum membrane] <=> zymosteryl palmitoleate [lipid particle]

50. zymosteryl oleate transport, ER membrane-lipid particle
   zymosteryl oleate [endoplasmic reticulum membrane] <=> zymosteryl oleate [lipid particle]

51. phosphatidylcholine (1-16:0, 2-16:1) transport, ER membrane-lipid particle
   phosphatidylcholine (1-16:0, 2-16:1) [endoplasmic reticulum membrane] <=> phosphatidylcholine (1-16:0, 2-16:1) [lipid particle]

52. phosphatidylcholine (1-16:1, 2-16:1) transport, ER membrane-lipid particle
   phosphatidylcholine (1-16:1, 2-16:1) [endoplasmic reticulum membrane] <=> phosphatidylcholine (1-16:1, 2-16:1) [lipid particle]

53. phosphatidylcholine (1-18:0, 2-16:1) transport, ER membrane-lipid particle
   phosphatidylcholine (1-18:0, 2-16:1) [endoplasmic reticulum membrane] <=> phosphatidylcholine (1-18:0, 2-16:1) [lipid particle]

54. phosphatidylcholine (1-18:1, 2-16:1) transport, ER membrane-lipid particle
   phosphatidylcholine (1-18:1, 2-16:1) [endoplasmic reticulum membrane] <=> phosphatidylcholine (1-18:1, 2-16:1) [lipid particle]

55. phosphatidylcholine (1-16:0, 2-18:1) transport, ER membrane-lipid particle
   phosphatidylcholine (1-16:0, 2-18:1) [endoplasmic reticulum membrane] <=> phosphatidylcholine (1-16:0, 2-18:1) [lipid particle]

56. phosphatidylcholine (1-16:1, 2-18:1) transport, ER membrane-lipid particle
   phosphatidylcholine (1-16:1, 2-18:1) [endoplasmic reticulum membrane] <=> phosphatidylcholine (1-16:1, 2-18:1) [lipid particle]

57. phosphatidylcholine (1-18:0, 2-18:1) transport, ER membrane-lipid particle
   phosphatidylcholine (1-18:0, 2-18:1) [endoplasmic reticulum membrane] <=> phosphatidylcholine (1-18:0, 2-18:1) [lipid particle]

58. phosphatidylcholine (1-18:1, 2-18:1) transport, ER membrane-lipid particle
   phosphatidylcholine (1-18:1, 2-18:1) [endoplasmic reticulum membrane] <=> phosphatidylcholine (1-18:1, 2-18:1) [lipid particle]

59. phosphatidylethanolamine (1-16:0, 2-16:1) transport, ER membrane-lipid particle
   phosphatidylethanolamine (1-16:0, 2-16:1) [endoplasmic reticulum membrane] <=> phosphatidylethanolamine (1-16:0, 2-16:1) [lipid particle]

60. phosphatidylethanolamine (1-16:1, 2-16:1) transport, ER membrane-lipid particle
   phosphatidylethanolamine (1-16:1, 2-16:1) [endoplasmic reticulum membrane] <=> phosphatidylethanolamine (1-16:1, 2-16:1) [lipid particle]

61. phosphatidylethanolamine (1-18:0, 2-16:1) transport, ER membrane-lipid particle
   phosphatidylethanolamine (1-18:0, 2-16:1) [endoplasmic reticulum membrane] <=> phosphatidylethanolamine (1-18:0, 2-16:1) [lipid particle]

62. phosphatidylethanolamine (1-18:1, 2-16:1) transport, ER membrane-lipid particle
   phosphatidylethanolamine (1-18:1, 2-16:1) [endoplasmic reticulum membrane] <=> phosphatidylethanolamine (1-18:1, 2-16:1) [lipid particle]

63. phosphatidylethanolamine (1-16:0, 2-18:1) transport, ER membrane-lipid particle
   phosphatidylethanolamine (1-16:0, 2-18:1) [endoplasmic reticulum membrane] <=> phosphatidylethanolamine (1-16:0, 2-18:1) [lipid particle]

64. phosphatidylethanolamine (1-16:1, 2-18:1) transport, ER membrane-lipid particle
   phosphatidylethanolamine (1-16:1, 2-18:1) [endoplasmic reticulum membrane] <=> phosphatidylethanolamine (1-16:1, 2-18:1) [lipid particle]

65. phosphatidylethanolamine (1-18:0, 2-18:1) transport, ER membrane-lipid particle
   phosphatidylethanolamine (1-18:0, 2-18:1) [endoplasmic reticulum membrane] <=> phosphatidylethanolamine (1-18:0, 2-18:1) [lipid particle]

66. phosphatidylethanolamine (1-18:1, 2-18:1) transport, ER membrane-lipid particle
   phosphatidylethanolamine (1-18:1, 2-18:1) [endoplasmic reticulum membrane] <=> phosphatidylethanolamine (1-18:1, 2-18:1) [lipid particle]

67. 1-acylglycerophosphocholine (16:0) transport, ER membrane-lipid particle
   1-acylglycerophosphocholine (16:0) [endoplasmic reticulum membrane] <=> 1-acylglycerophosphocholine (16:0) [lipid particle]

68. 1-acylglycerophosphocholine (16:1) transport, ER membrane-lipid particle
   1-acylglycerophosphocholine (16:1) [endoplasmic reticulum membrane] <=> 1-acylglycerophosphocholine (16:1) [lipid particle]

69. 1-acylglycerophosphocholine (18:0) transport, ER membrane-lipid particle
   1-acylglycerophosphocholine (18:0) [endoplasmic reticulum membrane] <=> 1-acylglycerophosphocholine (18:0) [lipid particle]

70. 1-acylglycerophosphocholine (18:1) transport, ER membrane-lipid particle
   1-acylglycerophosphocholine (18:1) [endoplasmic reticulum membrane] <=> 1-acylglycerophosphocholine (18:1) [lipid particle]

71. 1-acylglycerophosphoethanolamine (16:0) transport, ER membrane-lipid particle
   1-acylglycerophosphoethanolamine (16:0) [endoplasmic reticulum membrane] <=> 1-acylglycerophosphoethanolamine (16:0) [lipid particle]

72. 1-acylglycerophosphoethanolamine (16:1) transport, ER membrane-lipid particle
   1-acylglycerophosphoethanolamine (16:1) [endoplasmic reticulum membrane] <=> 1-acylglycerophosphoethanolamine (16:1) [lipid particle]

73. 1-acylglycerophosphoethanolamine (18:0) transport, ER membrane-lipid particle
   1-acylglycerophosphoethanolamine (18:0) [endoplasmic reticulum membrane] <=> 1-acylglycerophosphoethanolamine (18:0) [lipid particle]

74. 1-acylglycerophosphoethanolamine (18:1) transport, ER membrane-lipid particle
   1-acylglycerophosphoethanolamine (18:1) [endoplasmic reticulum membrane] <=> 1-acylglycerophosphoethanolamine (18:1) [lipid particle]

75. phosphatidate (1-16:0, 2-18:1) transport, lipid particle-ER membrane
   phosphatidate (1-16:0, 2-18:1) [lipid particle] <=> phosphatidate (1-16:0, 2-18:1) [endoplasmic reticulum membrane]

76. phosphatidate (1-16:1, 2-18:1) transport, lipid particle-ER membrane
   phosphatidate (1-16:1, 2-18:1) [lipid particle] <=> phosphatidate (1-16:1, 2-18:1) [endoplasmic reticulum membrane]

77. phosphatidate (1-18:0, 2-18:1) transport, lipid particle-ER membrane
   phosphatidate (1-18:0, 2-18:1) [lipid particle] <=> phosphatidate (1-18:0, 2-18:1) [endoplasmic reticulum membrane]

78. phosphatidate (1-18:1, 2-18:1) transport, lipid particle-ER membrane
   phosphatidate (1-18:1, 2-18:1) [lipid particle] <=> phosphatidate (1-18:1, 2-18:1) [endoplasmic reticulum membrane]